Model Exported from COBRA Toolbox (emilpaulitz/PCM): MetaCyc:2-carboxy-1,4-naphthoquinol biosynthesis
Organism: an organism or community that the file does not name
7 reactions and 4 genes.

- 2 H+, proton + Chorismate <-> Isochorismate in the chloroplast. chorismate hydroxymutase (EC 5.4.4.2), encoded by At1g18870 or At1g74710.
- alpha-Ketoglutarate, 2-Oxoglutarate + 2 H+, proton + Isochorismate -> CO2, carbon dioxide + 2-Succinyl-5-enolpyruvyl-6-hydroxy-3-cyclohexene-1-carboxylate in the chloroplast. 2-succinyl-5-enolpyruvyl-6-hydroxy-3-cyclohexene-1-carboxylate synthase (EC 2.2.1.9), encoded by At1g68890/At1g68900. Imported from aragem model, gpr from Uniprot
- 2-Succinyl-5-enolpyruvyl-6-hydroxy-3-cyclohexene-1-carboxylate -> Pyruvate + H+, proton + (1R,6R)-6-Hydroxy-2-succinylcyclohexa-2,4-diene-1-carboxylate in the chloroplast. 2-succinyl-6-hydroxy-2,4-cyclohexadiene-1-carboxylate synthase (EC 4.2.99.20), encoded by At1g68890/At1g68900. Imported from aragem model, gpr from Uniprot
- Adenosine 5-triphosphate + CoA + 3 H+, proton + 2-Succinylbenzoate -> Diphosphate, Pyrophosphate + Adenosine 5-monophosphate + 2-Succinylbenzoyl-CoA in the chloroplast. O-succinylbenzoate:CoA ligase (AMP-forming) (EC 6.2.1.26), encoded by At1g30520. Imported from aragem model, gpr from Uniprot
- 2-Succinylbenzoyl-CoA -> H2O, water + 1,4-Dihydroxy-2-naphthoyl-CoA in the chloroplast. 4-(2-carboxyphenyl)-4-oxobutanoyl-CoA dehydratase (cyclizing) (EC 4.1.3.36), no gene assigned. Evidence and GPR from Uniprot or BRENDA
- H2O, water + 1,4-Dihydroxy-2-naphthoyl-CoA <-> CoA + 4 H+, proton + 1,4-Dihydroxy-2-naphthoate in the chloroplast. 1,4-dihydroxy-2-naphthoyl-CoA hydrolase (EC 3.1.2.28), no gene assigned.
- (1R,6R)-6-Hydroxy-2-succinylcyclohexa-2,4-diene-1-carboxylate -> H2O, water + 2-Succinylbenzoate in the chloroplast. (1R,6R)-6-hydroxy-2-succinylcyclohexa-2,4-diene-1-carboxylate hydrolyase (2-succinylbenzoate-forming) (EC 4.2.1.113), encoded by At1g68890/At1g68900. Imported from aragem model, gpr from Uniprot

Genes: At1g18870, At1g74710, At1g68890/At1g68900, At1g30520